Cardiolipin Biosynthesis CL(22:5(7Z,10Z,13Z,16Z,19Z)/18:1(9Z)/20:4(5Z,8Z,11Z,14Z)/22:6(4Z,7Z,10Z,13Z,16Z,19Z)) (SMP0241548)

Organism: Homo sapiens
Category: Metabolite Pathway / Metabolic

Summary
Cardiolipin (CL) is an important component of the inner mitochondrial membrane where it constitutes about 20% of the total lipid composition. It is essential for the optimal function of numerous enzymes that are involved in mitochondrial energy metabolism (Wikipedia). Cardiolipin biosynthesis occurs mainly in the mitochondria, but there also exists an alternative synthesis route for CDP-diacylglycerol that takes place in the endoplasmic reticulum. This second route may supplement this pathway. All membrane-localized enzymes are coloured dark green in the image. First, dihydroxyacetone phosphate (or glycerone phosphate) from glycolysis is used by the cytosolic enzyme glycerol-3-phosphate dehydrogenase [NAD(+)] to synthesize sn-glycerol 3-phosphate. Second, the mitochondrial outer membrane enzyme glycerol-3-phosphate acyltransferase esterifies an acyl-group to the sn-1 position of sn-glycerol 3-phosphate to form 1-acyl-sn-glycerol 3-phosphate (lysophosphatidic acid or LPA). Third, the enzyme 1-acyl-sn-glycerol-3-phosphate acyltransferase converts LPA into phosphatidic acid (PA or 1,2-diacyl-sn-glycerol 3-phosphate) by esterifying an acyl-group to the sn-2 position of the glycerol backbone. PA is then transferred to the inner mitochondrial membrane to continue cardiolipin synthesis. Fourth, magnesium-dependent phosphatidate cytidylyltransferase catalyzes the conversion of PA into CDP-diacylglycerol. Fifth, CDP-diacylglycerol--glycerol-3-phosphate 3-phosphatidyltransferase synthesizes phosphatidylglycerophosphate (PGP). Sixth, phosphatidylglycerophosphatase and protein-tyrosine phosphatase dephosphorylates PGP to form phosphatidylglycerol (PG). Last, cardiolipin synthase catalyzes the synthesis of cardiolipin by transferring a phosphatidyl group from a second CDP-diacylglycerol to PG. It requires a divalent metal cation cofactor.

Proteins
Glycerol-3-phosphate dehydrogenase [NAD(+)], cytoplasmic (GPD1, P21695); 1-Acyl-sn-glycerol-3-phosphate acyltransferase epsilon (AGPAT5, Q9NUQ2); Phosphatidate cytidylyltransferase 2 (CDS2, O95674); CDP-diacylglycerol--glycerol-3-phosphate 3-phosphatidyltransferase, mitochondrial (PGS1, Q32NB8); Phosphatidylglycerophosphatase and protein-tyrosine phosphatase 1 (PTPMT1, Q8WUK0); Cardiolipin synthase (CRLS1, Q9UJA2); Glycerol-3-phosphate acyltransferase

Genes in the diagram
GPAM

Metabolites
CDP-DG(20:4(5Z,8Z,11Z,14Z)/22:6(4Z,7Z,10Z,13Z,16Z,19Z)); CDP-DG(22:5(7Z,10Z,13Z,16Z,19Z)/18:1(9Z)); Clupanodonoyl-CoA; Coenzyme A; Cytidine monophosphate; Cytidine triphosphate; Dihydroxyacetone phosphate; Glycerol 3-phosphate; Hydrogen Ion; LysoPA(22:5(7Z,10Z,13Z,16Z,19Z)/0:0); NAD; NADH; Oleoyl-CoA; PA(22:5(7Z,10Z,13Z,16Z,19Z)/18:1(9Z)); PG(16:0/16:0); PGP(22:5(7Z,10Z,13Z,16Z,19Z)/18:1(9Z)); Phosphate; Pyrophosphate; Water

Reactions among these elements
1. Dihydroxyacetone phosphate + NADH => Glycerol 3-phosphate + NAD; enzyme: Glycerol-3-phosphate dehydrogenase [NAD(+)], cytoplasmic (GPD1)
2. Clupanodonoyl-CoA + Glycerol 3-phosphate => Coenzyme A + LysoPA(22:5(7Z,10Z,13Z,16Z,19Z)/0:0); enzyme: Glycerol-3-phosphate acyltransferase (GPAM)
3. LysoPA(22:5(7Z,10Z,13Z,16Z,19Z)/0:0) + Oleoyl-CoA => PA(22:5(7Z,10Z,13Z,16Z,19Z)/18:1(9Z)) + Coenzyme A; enzyme: 1-Acyl-sn-glycerol-3-phosphate acyltransferase epsilon (AGPAT5)
4. Cytidine triphosphate + PA(22:5(7Z,10Z,13Z,16Z,19Z)/18:1(9Z)) => Pyrophosphate + CDP-DG(22:5(7Z,10Z,13Z,16Z,19Z)/18:1(9Z)); enzyme: Phosphatidate cytidylyltransferase 2 (CDS2)
5. CDP-DG(22:5(7Z,10Z,13Z,16Z,19Z)/18:1(9Z)) + Glycerol 3-phosphate => PGP(22:5(7Z,10Z,13Z,16Z,19Z)/18:1(9Z)) + Cytidine monophosphate; enzyme: CDP-diacylglycerol--glycerol-3-phosphate 3-phosphatidyltransferase, mitochondrial (PGS1)

References
PMID 16678169, PMID 21173190, PMID 22409430, PMID 18238778, PMID 16460752, PMID 24549054, PMID 7772607, PMID 14702039, PMID 17974005